. (ModelSEED/MicrobiomeNotebooks): Cysteine and methionine metabolism
Organism: Slackia exigua ATCC 700122
19 reactions and 15 genes.
The model file names no subsystems; reactions are grouped by the subsystem or pathway that their identifiers have in BiGG, VMH, KEGG or MetaCyc, so a group may be only a fragment of its pathway.

- Acetyl-CoA + L-Serine → CoA + O-Acetyl-L-serine in the cytosol. acetyl-CoA:L-serine O-acetyltransferase (EC 2.3.1.30), encoded by BMFKAM_06800.
- H2S + O-Acetyl-L-serine → Acetate + L-Cysteine in the cytosol. O3-acetyl-L-serine:hydrogen-sulfide 2-amino-2-carboxyethyltransferase (EC 2.5.1.47, 2.5.1.65), encoded by BMFKAM_02220.
- 2-Oxoglutarate + L-Cysteine ⇌ L-Glutamate + Mercaptopyruvate in the cytosol. L-Cysteine:2-oxoglutarate aminotransferase (EC 2.6.1.1, 2.6.1.3), encoded by BMFKAM_00060 or BMFKAM_03170 or BMFKAM_06320 or BMFKAM_07770 or BMFKAM_08070.
- 2-Oxoglutarate + L-Cysteate ⇌ L-Glutamate + 3-Sulfopyruvate in the cytosol. L-Cysteate:2-oxoglutarate aminotransferase (EC 2.6.1.1), encoded by BMFKAM_00060 or BMFKAM_03170 or BMFKAM_06320 or BMFKAM_07770 or BMFKAM_08070.
- L-Cysteine + O-Succinyl-L-homoserine → Succinate + H+ + (2R)-2-azaniumyl-4-{[(2R)-2-azaniumyl-2-carboxylatoethyl]sulfanyl}butanoate in the cytosol. O-Succinyl-L-homoserine succinate-lyase (adding cysteine) (EC 2.5.1.48, 4.2.99.9), encoded by BMFKAM_02235 or BMFKAM_06705.
- H2O + 5-Methylthioadenosine ⇌ Adenine + 5-Methylthio-D-ribose in the cytosol. Methylthioadenosine methylthioribohydrolase (EC 3.2.2.16, 3.2.2.9), encoded by BMFKAM_06185 and BMFKAM_06185.
- H2O + S-Adenosyl-homocysteine ⇌ Adenine + S-Ribosylhomocysteine in the cytosol. S-Adenosyl-L-homocysteine homocysteinylribohydrolase (EC 3.2.2.9), encoded by BMFKAM_06185.
- S-Ribosylhomocysteine → Homocysteine + N-(3-Oxododecanoyl)homoserine lactone in the cytosol. S-(5-deoxy-D-ribos-5-yl)-L-homocysteine homocysteine-lyase[(4S)-4,5-dihydroxypentan-2,3-dione-forming] (EC 4.4.1.21), encoded by BMFKAM_01380.
- Homocysteine + 5-Methyltetrahydropteroyltri-L-glutamate ⇌ L-Methionine + Tetrahydropteroyltri-L-glutamate in the cytosol. 5-Methyltetrahydropteroyltri-L-glutamate:L-homocysteine S-methyltransferase (EC 2.1.1.14), encoded by BMFKAM_01090.
- H2O + ATP + L-Methionine → Phosphate + PPi + S-Adenosyl-L-methionine + H+ in the cytosol. ATP:L-methionine S-adenosyltransferase (EC 2.5.1.6), encoded by BMFKAM_04030.
- H2O + L-Methionine + trdox ⇌ L-Methionine S-oxide + trdrd in the cytosol. L-methionine:oxidized-thioredoxin S-oxidoreductase (EC 1.8.4.13, 1.8.4.14), encoded by BMFKAM_01135.
- H2S2O3 + O-Acetyl-L-homoserine + trdrd → Acetate + H+ + Sulfite + Homocysteine + trdox in the cytosol. O-acetyl-L-homoserine acetate-lyase (L-homocysteine forming), encoded by BMFKAM_02235 or BMFKAM_06705.
- NH3 + Pyruvate + Sulfite → H2O + L-Cysteate in the cytosol. L-cysteate bisulfite-lyase (deaminating) (EC 4.4.1.25), no gene assigned.
- Homocysteine + 5-Methyltetrahydrofolate → L-Methionine + Tetrahydrofolate in the cytosol. 5-Methyltetrahydrofolate:L-homocysteine S-methyltransferase (EC 2.1.1.13), no gene assigned.
- H2S + O-Acetyl-L-homoserine → Acetate + Homocysteine in the cytosol. O-acetyl-L-homoserine:hydrogen sulfide S-(3-amino-3-carboxypropyl)transferase (EC 2.5.1.49, 4.2.99.10), encoded by BMFKAM_02235 or BMFKAM_06705.
- Succinyl-CoA + L-Homoserine → CoA + O-Succinyl-L-homoserine in the cytosol. Succinyl-CoA:L-homoserine O-succinyltransferase (EC 2.3.1.46), encoded by BMFKAM_06700.
- H2S + O-Succinyl-L-homoserine → Succinate + Homocysteine in the cytosol. O4-succinyl-L-homoserine:hydrogen sulfide S-(3-amino-3-carboxypropyl)transferase (EC 2.5.1.-, 2.5.1.48), encoded by BMFKAM_02235 or BMFKAM_06705.
- H+ + 5-Methylthioadenosine + 1-Aminocyclopropane-1-carboxylate → S-Adenosyl-L-methionine in the cytosol. S-adenosyl-L-methionine methylthioadenosine-lyase (1-aminocyclopropane-1-carboxylate-forming) (EC 4.4.1.14), no gene assigned.
- Pyruvate + H2S2O3 → Sulfite + Mercaptopyruvate in the cytosol. 3-Mercaptopyruvate:cyanide sulfurtransferase (EC 2.8.1.2), no gene assigned.